Bile acid metabolism in Escherichia coli PA9
Subsystem of AGORA2 Escherichia coli PA9, a genome-scale metabolic model of Escherichia coli PA9, version 2.01. It holds 3 reactions.

1. 7-alpha-hydroxysteroid dehydrogenase (7AHSDH)
   Cholate + Nicotinamide adenine dinucleotide <-> 3alpha,12alpha-Dihydroxy-7-oxo-5beta-cholanate + proton + Nicotinamide adenine dinucleotide - reduced  (cytosol)

2. 7-alpha hydroxysteroid dehydrogenase, NAD+ dependent, cholate specific, periplasmatic (7AHSDHepp)
   Cholate [periplasm] + Nicotinamide adenine dinucleotide [cytosol] <-> 3alpha,12alpha-Dihydroxy-7-oxo-5beta-cholanate [periplasm] + proton [cytosol] + Nicotinamide adenine dinucleotide - reduced [cytosol]

3. 7-alpha hydroxysteroid dehydrogenase, NAD+ dependent, chenodeoxycholate specific, periplasmatic (CDCA7aHSDHepp)
   chenodeoxycholate [periplasm] + Nicotinamide adenine dinucleotide [cytosol] <-> 7-Dehydrochenodeoxycholate [periplasm] + proton [cytosol] + Nicotinamide adenine dinucleotide - reduced [cytosol]